SRR9205879.asm1 (Gibbons-Lab/2021_microbiome_course_data): Heavy Metal Tolerance
Organism: an organism or community that the file does not name
4 reactions and 2 genes.
The model file names no subsystems; reactions are grouped by the subsystem or pathway that their identifiers have in BiGG, VMH, KEGG or MetaCyc, so a group may be only a fragment of its pathway.

1. Cadmium  Cd2  transport out via proton antiport  cytosolexternal (CD2t5)
   Cadmium [cytosol] + H+ [periplasm] -> Cadmium [extracellular space] + H+ [cytosol]
   Genes: k141_14_332 and k141_64_151

2. Cadmium  Cd2  transport out via proton antiport  periplasmexternal (CD2t6)
   Cadmium [periplasm] + H+ [periplasm] -> Cadmium [extracellular space] + H+ [cytosol]
   Genes: k141_14_332 and k141_64_151

3. Zinc  Zn2  transport out via proton antiport  cytosolexternal (ZN2t5)
   H+ [periplasm] + Zinc [cytosol] -> H+ [cytosol] + Zinc [extracellular space]
   Genes: k141_14_332 and k141_64_151

4. Zinc  Zn2  transport out via proton antiport  periplasmexternal (ZN2t6)
   H+ [periplasm] + Zinc [periplasm] -> H+ [cytosol] + Zinc [extracellular space]
   Genes: k141_14_332 and k141_64_151